A KEGG organism pathway
Organism: Idiomarina loihiensis L2TR (Prokaryotes > Bacteria > other Gammaproteobacteria > Idiomarina)
Genes are placed on KEGG's reference pathway by orthology. The organism may not use every step.

Genes:
  IL1420: 3'-5' exonuclease/DnaQ family enzyme [K02342; EC 2.7.7.7]
  dnaQ (IL1693): DNA polymerase III, epsilon subunit [K02342; EC 2.7.7.7]
  IL1176: 3'-5' exonuclease [K02342; EC 2.7.7.7]
  dnaE_1 (IL1689): DNA polymerase III alpha subunit [K02337; EC 2.7.7.7]
  dnaX (IL1849): DNA polymerase III, gamma/tau subunits [K02343; EC 2.7.7.7]
  holB (IL1335): DNA polymerase III, delta prime subunit, ATPase [K02341; EC 2.7.7.7]
  holA (IL0949): DNA polymerase III, delta subunit [K02340; EC 2.7.7.7]
  holC (IL1949): DNA polymerase III chi subunit [K02339; EC 2.7.7.7]
  dnaN (IL0002): DNA polymerase sliding clamp subunit [K02338; EC 2.7.7.7]
  dnaB (IL1933): Replicative DNA helicase [K02314; EC 5.6.2.3]
  dnaG (IL2201): DNA primase [K02316; EC 2.7.7.101]
  ssb (IL0356): Single-stranded DNA-binding protein [K03111]
  rnhA (IL1694): Ribonuclease HI [K03469; EC 3.1.26.4]
  rnhB (IL1670): Ribonuclease HII [K03470; EC 3.1.26.4]
  polA (IL0025): DNA polymerase I [K02335; EC 2.7.7.7]
  lig (IL1700): NAD-dependent DNA ligase [K01972; EC 6.5.1.2]

The pathway described above: DNA replication - Idiomarina loihiensis L2TR
KEGG pathway ilo03030
Class: Genetic Information Processing > Replication and repair
